EMBL GEMs Mycobacterium avium subsp paratuberculosis K 10: Lysine metabolism
Organism: Mycobacterium avium subsp paratuberculosis K 10
6 reactions and 2 genes.
The model file names no subsystems; reactions are grouped by the subsystem or pathway that their identifiers have in BiGG, VMH, KEGG or MetaCyc, so a group may be only a fragment of its pathway.

reaction | equation | compartment | EC | gene rule | PMID
Lysine oxygenase | L-Lysine + O2 => CO2 + H+ + H2O + 5-Aminopentanamide | cytosol | 1.13.12.2 | - | -
APENTAMAH | H2O + 5-Aminopentanamide => 5-Aminopentanoate + Ammonia | cytosol | 3.5.1.30 | - | -
5-aminopentanoate:2-oxoglutarate aminotransferase | 2-Oxoglutarate + 5-Aminopentanoate <=> L-Glutamate + 5-Oxopentanoate | cytosol | 2.6.1.48 | - | -
Glutarate-semialdehyde:NAD+ oxidoreductase | H2O + Nicotinamide adenine dinucleotide + 5-Oxopentanoate => 2 H+ + Nicotinamide adenine dinucleotide - reduced + Glutarate | cytosol | 1.2.1.20 | WP_003419650.1 | -
Glutaryl-CoA synthetase | ATP + Coenzyme A + Glutarate => ADP + Phosphate + Glutaryl-CoA | cytosol | 6.2.1.6 | - | -
Glutaryl-CoA dehydrogenase (citosol) | Flavin adenine dinucleotide oxidized + H+ + Glutaryl-CoA => Crotonoyl-CoA + CO2 + Flavin adenine dinucleotide reduced | cytosol | 1.3.99.7 | WP_003879263.1 | -